Ubiquinone and other terpenoid-quinone biosynthesis in Escherichia coli DEC11E
Subsystem of AGORA2 Escherichia coli DEC11E, a genome-scale metabolic model of Escherichia coli DEC11E, version 2.01. It holds 28 reactions and 17 genes.

1. oxidoreductase (2OMMBOX), EC 1.14.13.-
   2-Octaprenyl-3-methyl-6-methoxy-1,4-benzoquinone + Nicotinamide adenine dinucleotide phosphate - reduced + O2 => Water + Nicotinamide adenine dinucleotide phosphate + 2-Octaprenyl-3-methyl-5-hydroxy-6-methoxy-1,4-benzoquinone  (cytosol)
   Genes: 868190.3.757_16.peg

2. 3-demethylubiquinone-9 3-o-methyltransferase (DMQMT2), EC 2.1.1.64
   S-Adenosyl-L-methionine + 2-Octaprenyl-3-methyl-5-hydroxy-6-methoxy-1,4-benzoquinone <=> S-Adenosyl-L-homocysteine + Ubiquinone-8  (cytosol)
   Genes: 868190.3.2567_11.peg or 868190.3.2567_11.peg

3. S-adenosylmethione,2-demthylmenaquinone methyltransferase (menaquinone 7) (AMMQT72)
   S-Adenosyl-L-homocysteine + Menaquinol 7 + Nicotinamide adenine dinucleotide phosphate => 2-Demethylmenaquinone 7 + S-Adenosyl-L-methionine + Nicotinamide adenine dinucleotide phosphate - reduced  (cytosol)

4. 1,4-dihydroxy-2-naphthoate polyprenyltransferase (DHNAOT7), EC 2.5.1.74
   2-Demethylmenaquinone 7 + Carbon dioxide + Nicotinamide adenine dinucleotide - reduced + Diphosphate => 1,4-Dihydroxy-2-naphthoate + all-trans-Heptaprenyl diphosphate + Nicotinamide adenine dinucleotide  (cytosol)

5. 1,4-dihydroxy-2-naphthoate octaprenyltransferase (DHNAOT)
   1,4-Dihydroxy-2-naphthoate + all-trans-Octaprenyl diphosphate => 2-Demethylmenaquinone 8 + Carbon dioxide + proton + Diphosphate  (cytosol)
   Genes: 868190.3.4426.peg

6. S-adenosylmethione:2-demthylmenaquinone methyltransferase (menaquinone 8) (AMMQT8r)
   2-Demethylmenaquinone 8 + S-Adenosyl-L-methionine <=> S-Adenosyl-L-homocysteine + proton + Menaquinone 8  (cytosol)

7. 1,4-dihydroxy-2-naphthoate octaprenyltransferase (DHNAOT4), EC 2.5.1.74
   1,4-Dihydroxy-2-naphthoate + proton + all-trans-Octaprenyl diphosphate => 2-Demethylmenaquinol 8 + Carbon dioxide + Diphosphate  (cytosol)

8. S-adenosylmethione:2-demthylmenaquinole methyltransferase (menaquinone 8) (AMMQLT8), EC 2.1.1.163
   2-Demethylmenaquinol 8 + S-Adenosyl-L-methionine => S-Adenosyl-L-homocysteine + proton + Menaquinol 8  (cytosol)

9. 3-Dimethylubiquinonol 3-methyltransferase (DMQMT), EC 2.1.1.64
   2-Octaprenyl-3-methyl-5-hydroxy-6-methoxy-1,4-benzoquinol + S-Adenosyl-L-methionine => S-Adenosyl-L-homocysteine + proton + Ubiquinol-8  (cytosol)

10. 2-octaprenyl-6-hydroxyphenol methylase (OHPHM), EC 2.1.1.222, 2.1.1.64
   2-Octaprenyl-6-hydroxyphenol + S-Adenosyl-L-methionine => 2-Octaprenyl-6-methoxyphenol + S-Adenosyl-L-homocysteine + proton  (cytosol)
   Genes: 868190.3.2567_11.peg or 868190.3.2567_11.peg

11. 2-octaprenyl-6-methoxyphenol hydroxylase (2OMPHH), EC 1.14.13.-
   2-Octaprenyl-6-methoxyphenol + O2 => 2-Octaprenyl-6-methoxy-1,4-benzoquinone + Water  (cytosol)
   Genes: 868190.3.3304.peg

12. 2-octaprenyl-6-methoxyphenol hydroxylase (anaerobic) (OMPHHX3), EC 1.14.13.-
   2-Octaprenyl-6-methoxyphenol + 2 ATP + 3 Water + Nicotinamide adenine dinucleotide => 2-Octaprenyl-6-methoxy-1,4-benzoquinol + 2 ADP + 3 proton + Nicotinamide adenine dinucleotide - reduced + 2 hydrogenphosphate  (cytosol)

13. 2-Octaprenyl-6-methoxy-benzoquinol methylase (OMBZLM), EC 2.1.1.201
   2-Octaprenyl-6-methoxy-1,4-benzoquinol + S-Adenosyl-L-methionine => 2-Octaprenyl-3-methyl-6-methoxy- 1,4-benzoquinol + S-Adenosyl-L-homocysteine + proton  (cytosol)

14. 2-Octaprenyl-3-methyl-6-methoxy-1,4-benzoquinol hydroxylase (anaerobic) (OMMBLHX3), EC 1.14.13.-
   2-Octaprenyl-3-methyl-6-methoxy- 1,4-benzoquinol + 2 ATP + 3 Water + Nicotinamide adenine dinucleotide => 2-Octaprenyl-3-methyl-5-hydroxy-6-methoxy-1,4-benzoquinol + 2 ADP + 3 proton + Nicotinamide adenine dinucleotide - reduced + 2 hydrogenphosphate  (cytosol)

15. Chorismate pyruvate lyase (CHRPL), EC 4.1.3.40
   chorismate => 4-hydroxybenzoate + Pyruvate  (cytosol)
   Genes: 868190.3.4536_1.peg

16. Hydroxybenzoate octaprenyltransferase (HBZOPT), EC 2.5.1.39
   4-hydroxybenzoate + all-trans-Octaprenyl diphosphate => 3-Octaprenyl-4-hydroxybenzoate + Diphosphate  (cytosol)
   Genes: 868190.3.4537_4.peg

17. Octaprenyl-hydroxybenzoate decarboxylase (OPHBDC), EC 4.1.1.-
   3-Octaprenyl-4-hydroxybenzoate + proton => 2-Octaprenylphenol + Carbon dioxide  (cytosol)
   Genes: BD12_RS09290 or BD12_RS11345

18. R04987 (NOPHMO), EC 1.14.13.-
   2-Octaprenylphenol + proton + Nicotinamide adenine dinucleotide phosphate - reduced + O2 => 2-Octaprenyl-6-hydroxyphenol + Water + Nicotinamide adenine dinucleotide phosphate  (cytosol)
   Genes: 868190.3.3303.peg

19. 2-Octaprenylphenol hydroxylase (anaerobic) (OPHHX3)
   2-Octaprenylphenol + 2 ATP + 3 Water + Nicotinamide adenine dinucleotide => 2-Octaprenyl-6-hydroxyphenol + 2 ADP + 3 proton + Nicotinamide adenine dinucleotide - reduced + 2 hydrogenphosphate  (cytosol)

20. 2 succinyl 6 hydroxy 2 4 cyclohexadiene 1 carboxylate synthase (2S6HCC), EC 4.2.99.20, 2.2.1.9
   2-Oxoglutarate + proton + Isochorismate <=> 2-Succinyl-6-hydroxy-2,4-cyclohexadiene-1-carboxylate + Carbon dioxide + Pyruvate  (cytosol)

21. O-succinylbenzoate-CoA synthase (SUCBZS), EC 4.2.1.-
   2-Succinyl-6-hydroxy-2,4-cyclohexadiene-1-carboxylate => Water + o-Succinylbenzoate  (cytosol)
   Genes: 868190.3.2594.peg

22. o-succinylbenzoate-CoA ligase (SUCBZL), EC 6.2.1.26
   ATP + Coenzyme A + o-Succinylbenzoate => AMP + Diphosphate + O-Succinylbenzoyl-CoA  (cytosol)
   Genes: 868190.3.2593.peg

23. 1,4-dihydroxy-2-naphthoyl-CoA synthase (DHNAS)
   proton + O-Succinylbenzoyl-CoA => 1,4-Dihydroxy-2-naphthoyl-CoA + Water  (cytosol)
   Genes: BD12_RS11565

24. 1,4-dihydroxy-2-naphthoyl-CoA hydrolase (NCOAH)
   1,4-Dihydroxy-2-naphthoyl-CoA + Water => Coenzyme A + 1,4-Dihydroxy-2-naphthoate + proton  (cytosol)
   Genes: 868190.3.1831.peg

25. naphthoate synthase (NPHS), EC 4.1.3.36
   O-Succinylbenzoyl-CoA => Coenzyme A + 1,4-Dihydroxy-2-naphthoate  (cytosol)
   Genes: 868190.3.2595.peg

26. isochorismate synthase (ICHORS), EC 5.4.99.6
   chorismate <=> Isochorismate  (cytosol)
   Genes: 868190.3.2598.peg

27. 2-succinyl-5-enolpyruvyl-6-hydroxy-3-cyclohexene-1-carboxylic-acid synthase (SEPHCHS), EC 2.2.1.9
   2-Oxoglutarate + proton + Isochorismate => 2-Succinyl-5-enolpyruvyl-6-hydroxy-3-cyclohexene-1-carboxylate + Carbon dioxide  (cytosol)
   Genes: 868190.3.2597.peg

28. 2-succinyl-6-hydroxy-2,4-cyclohexadiene-1-carboxylate synthase (SHCHCS3), EC 4.2.99.20
   2-Succinyl-5-enolpyruvyl-6-hydroxy-3-cyclohexene-1-carboxylate => 2-Succinyl-6-hydroxy-2,4-cyclohexadiene-1-carboxylate + Pyruvate  (cytosol)
   Genes: 868190.3.2596.peg

Genes: 868190.3.757_16.peg, 868190.3.3304.peg, 868190.3.4536_1.peg, 868190.3.4426.peg, BD12_RS11565, 868190.3.2567_11.peg, 868190.3.4537_4.peg, 868190.3.2598.peg, 868190.3.1831.peg, 868190.3.3303.peg, 868190.3.2595.peg, BD12_RS09290, BD12_RS11345, 868190.3.2597.peg, 868190.3.2596.peg, 868190.3.2593.peg, 868190.3.2594.peg